BiGGr 562_60615: Glutamate metabolism
Organism: Escherichia coli (genome 562.60615)
4 reactions and 6 genes.
The model file names no subsystems; reactions are grouped by the subsystem or pathway that their identifiers have in BiGG, VMH, KEGG or MetaCyc, so a group may be only a fragment of its pathway.

- L-glutamine + H2O => L-glutamate(1-) + ammonium in the periplasm. glutaminase (EC 1.4.1.13, 1.4.7.1, 3.5.1.2), encoded by EPLELBPG_03569. Rhea 15889.
- L-glutamate(1-) + hydron => gamma-aminobutyric acid + CO2 in the cytosol. Glutamate Decarboxylase (EC 4.1.1.15), encoded by EPLELBPG_02947 or EPLELBPG_00430. Rhea 17785.
- 2-oxoglutarate(2-) + L-glutamine + hydron + NADPH(4-) => 2 L-glutamate(1-) + NADP(3-) in the cytosol. glutamate synthase (NADPH) (EC 1.4.1.13), encoded by EPLELBPG_03241 and EPLELBPG_03242. Rhea 15501.
- ATP(4-) + L-glutamate(1-) + ammonium => ADP(3-) + L-glutamine + hydron + phosphate in the cytosol. glutamine synthetase (EC 6.3.1.2), encoded by EPLELBPG_02579. Rhea 16169.